One subsystem of AGORA2 Lactobacillus gasseri CECT 5714, a genome-scale metabolic model of Lactobacillus gasseri CECT 5714, version 2.01: 11 reactions and 10 genes.
Reactions are grouped by the subsystem they have in other AGORA2 strains.

reaction | equation | compartment | EC | gene rule | PMID
4-amino-5-hydroxymethyl-2-methylpyrimidine synthetase | 5-amino-1-(5-phospho-D-ribosyl)imidazole + Water -> 4-Amino-5-hydroxymethyl-2-methylpyrimidine + glycolaldehyde + 0.5 O2 + hydrogenphosphate | cytoplasm | - | - | -
hydroxymethylpyrimidine kinase (ATP) | 4-Amino-5-hydroxymethyl-2-methylpyrimidine + ATP -> 4-Amino-2-methyl-5-phosphomethylpyrimidine + ADP + proton | cytoplasm | 2.7.1.49 | A131_RS08410 | -
phosphomethylpyrimidine kinase | 4-Amino-2-methyl-5-phosphomethylpyrimidine + ATP -> 2-Methyl-4-amino-5-hydroxymethylpyrimidine diphosphate + ADP | cytoplasm | 2.7.4.7 | A131_RS08410 | -
thiamine-phosphate diphosphorylase | 2-Methyl-4-amino-5-hydroxymethylpyrimidine diphosphate + 4-Methyl-5-(2-phosphoethyl)-thiazole + proton -> Diphosphate + Thiamin monophosphate | cytoplasm | 2.5.1.3 | - | -
thiamine-phosphate kinase | ATP + Thiamin monophosphate -> ADP + Thiamine diphosphate | cytoplasm | 2.7.4.16 | WP_035422694.1 or A131_RS00420 | -
4-amino-2-methyl-5-phosphomethylpyrimidine synthetase | 5-amino-1-(5-phospho-D-ribosyl)imidazole + Water + Nicotinamide adenine dinucleotide -> 4-Amino-2-methyl-5-phosphomethylpyrimidine + 2 Formate + 3 proton + Nicotinamide adenine dinucleotide - reduced | cytoplasm | - | - | -
thiazole phosphate synthesis | ATP + L-cysteine + 1-deoxy-D-xylulose 5-phosphate + L-tyrosine -> 4-Hydroxy-benzyl alcohol + 4-Methyl-5-(2-phosphoethyl)-thiazole + L-alanine + AMP + Carbon dioxide + Water + proton + Diphosphate | cytoplasm | - | (WP_003657227.1 or A131_RS07420 or WP_003652508.1 or A131_RS07580) and unknown genes | -
Thiamin Pyrophosphokinase (Ec 2.7.6.2) | ATP + Thiamin -> AMP + proton + Thiamine diphosphate | cytoplasm | 2.7.6.2 | A131_RS02000 | -
thiamine kinase | ATP + Thiamin -> ADP + proton + Thiamin monophosphate | cytoplasm | 2.7.1.89 | - | -
thiaminase | Water + Thiamin -> 4-Amino-5-hydroxymethyl-2-methylpyrimidine + 4-Methyl-5-(2-hydroxyethyl)-thiazole + proton | cytoplasm | 3.5.99.2 | WP_003648167.1 or A131_RS05795 | -
hydroxyethylthiazole kinase | 4-Methyl-5-(2-hydroxyethyl)-thiazole + ATP -> 4-Methyl-5-(2-phosphoethyl)-thiazole + ADP + proton | cytoplasm | 2.7.1.50 | - | -

Genes: A131_RS08410, WP_003657227.1, A131_RS07420, WP_003652508.1, A131_RS07580, A131_RS02000, WP_003648167.1, A131_RS05795, WP_035422694.1, A131_RS00420

Subsystem: Thiamine metabolism